Path2Models BMID000000141832: Glyoxylate and dicarboxylate metabolism
Organism: Leptospira interrogans serogroup Icterohaemorrhagiae serovar Lai (strain 56601)
27 reactions and 40 genes.
The model assigns no subsystems; reactions are grouped by the KEGG pathway of their KEGG reaction, so a group may be only a fragment of its pathway. Arrows are two-way because the pipeline did not curate directions.

1. isocitrate hydro-lyase (cis-aconitate-forming) (MNXR30609_i), EC 4.2.1.3
   H2O + cis-aconitate(3-) ⇌ isocitrate(3-)  (intracellular)
   Genes: LB_327

2. citrate hydro-lyase (cis-aconitate-forming) (MNXR443_i), EC 4.2.1.3, 4.2.1.4
   H2O + cis-aconitate(3-) ⇌ citrate  (intracellular)
   Genes: LB_327 or MetaCyc_GJBB_3718_MONOMER

3. acetyl-CoA:oxaloacetate C-acetyltransferase (thioester-hydrolysing) (MNXR1298_i), EC 2.3.3.1, 2.3.3.3, 4.1.3.7
   H2O + acetyl-CoA(4-) + oxaloacetate ⇌ H(+) + CoA + citrate  (intracellular)
   Genes: LA_0671 or LA_0790 or LA_2841 or MetaCyc_GJBB_542_MONOMER or MetaCyc_GJBB_641_MONOMER

4. Acetyl-CoA:acetyl-CoA C-acetyltransferase (MNXR341_i), EC 2.3.1.16, 2.3.1.9
   CoA + acetoacetyl-CoA(4-) ⇌ 2 acetyl-CoA(4-)  (intracellular)
   Genes: LA_0457 or LA_0828 or LA_3135 or LA_4139

5. acetyl-CoA:glyoxylate C-acetyltransferase (thioester-hydrolysing, carboxymethyl-forming) (MNXR3388_i), EC 2.3.3.9, 4.1.3.2
   H2O + acetyl-CoA(4-) + glyoxylate ⇌ H(+) + CoA + (S)-malate  (intracellular)

6. (S)-malate:NAD+ oxidoreductase (MNXR3464_i), EC 1.1.1.299, 1.1.1.37, 1.1.1.38
   H(+) + NADH(2-) + oxaloacetate ⇌ NAD(+) + (S)-malate  (intracellular)
   Genes: LA_2139

7. (S)-Malate:CoA ligase (ADP-forming) (MNXR9750_i), EC 6.2.1.9
   CoA + ATP + (S)-malate ⇌ (S)-malyl-CoA + ADP + phosphate  (intracellular)
   Genes: MetaCyc_GJBB_888_MONOMER

8. (3S)-3-carboxy-3-hydroxypropanoyl-CoA glyoxylate-lyase (acetyl-CoA-forming) (MNXR7109_i), EC 4.1.3.24
   acetyl-CoA(4-) + glyoxylate ⇌ (S)-malyl-CoA  (intracellular)
   Genes: MetaCyc_GJBB_2302_MONOMER

9. D-Glycerate:NAD+ 2-oxidoreductase (MNXR2769_i), EC 1.1.1.26, 1.1.1.29, 1.1.1.79, 1.1.1.81
   H(+) + NADH(2-) + 3-hydroxypyruvate ⇌ D-glycerate + NAD(+)  (intracellular)
   Genes: LA_2527

10. D-Glycerate:NADP+ 2-oxidoreductase (MNXR3016_i), EC 1.1.1.79, 1.1.1.81, 1.1.1.92
   H(+) + 3-hydroxypyruvate + NADPH ⇌ D-glycerate + NADP(+)  (intracellular)
   Genes: LA_2527 or MetaCyc_GJBB_2061_MONOMER

11. ATP:(R)-glycerate 3-phosphotransferase (MNXR2756_i), EC 2.7.1.31
   H(+) + 3-phospho-D-glycerate + ADP ⇌ D-glycerate + ATP  (intracellular)
   Genes: MetaCyc_GJBB_2061_MONOMER

12. ethylmalonyl-CoA:NADP+ oxidoreductase (decarboxylating) (MNXR9230_i), EC 1.3.1.85
   CO(2) + crotonoyl-CoA(4-) + NADPH ⇌ (2S)-ethylmalonyl-CoA + NADP(+)  (intracellular)
   Genes: LA_0296

13. glycine synthase (MNXR2758_i), EC 1.4.4.2, 1.8.1.4, 2.1.2.10
   glycine + (6S)-5,6,7,8-tetrahydrofolate + NAD(+) ⇌ NADH(2-) + CO(2) + NH4(+) + (6R)-5,10-methylenetetrahydrofolate  (intracellular)
   Genes: LA_0361 or LA_0362 or MetaCyc_GJBB_301_MONOMER

14. 5,10-Methylenetetrahydrofolate:glycine hydroxymethyltransferase (MNXR2619_i), EC 2.1.2.1
   (6R)-5,10-methylenetetrahydrofolate + H2O + glycine ⇌ L-serine + (6S)-5,6,7,8-tetrahydrofolate  (intracellular)
   Genes: LA_1409 or LA_0362 or MetaCyc_GJBB_1121_MONOMER

15. L-Serine:glyoxylate aminotransferase (MNXR5465_i), EC 2.6.1.45
   L-serine + glyoxylate ⇌ glycine + 3-hydroxypyruvate  (intracellular)
   Genes: LA_1409

16. 10-Formyltetrahydrofolate amidohydrolase (MNXR2317_i), EC 3.5.1.10
   H2O + 10-formyltetrahydrofolate(2-) ⇌ H(+) + formate + (6S)-5,6,7,8-tetrahydrofolate  (intracellular)

17. L-Glutamate:ammonia ligase (ADP-forming) (MNXR32767_i), EC 6.3.1.2
   H(+) + L-glutamine zwitterion + ADP + phosphate ⇌ NH4(+) + ATP + L-glutamate  (intracellular)
   Genes: LA_1313 or MetaCyc_GJBB_1053_MONOMER

18. L-glutamate:ferredoxin oxidoreductase (transaminating) (MNXR35431_i), EC 1.4.7.1
   2 H(+) + 2 reduced ferredoxin + 2-oxoglutarate + L-glutamine zwitterion ⇌ 2 oxidized ferredoxin + 2 L-glutamate  (intracellular)
   Genes: LB_286 or MetaCyc_GJBB_773_MONOMER or MetaCyc_GJBB_3685_MONOMER

19. (R)-Methylmalonyl-CoA CoA-carbonylmutase (MNXR3604_i), EC 5.4.99.2
   succinyl-CoA(5-) ⇌ (R)-methylmalonyl-CoA(5-)  (intracellular)
   Genes: LA_2956 or LB_273 or LB_274

20. 2-Phosphoglycolate phosphohydrolase (MNXR4193_i), EC 3.1.3.18
   H2O + 2-phosphonatoglycolate(3-) ⇌ glycolate + phosphate  (intracellular)
   Genes: LA_2702 or MetaCyc_GJBB_2202_MONOMER

21. Glycolate:oxygen 2-oxidoreductase (MNXR2764_i), EC 1.1.3.-, 1.1.3.15
   hydrogen peroxide + glyoxylate ⇌ glycolate + dioxygen  (intracellular)
   Genes: MetaCyc_GJBB_1188_MONOMER

22. glycolate:acceptor 2-oxidoreductase (MNXR56637_i), EC 1.1.99.14
   AH2 + glyoxylate ⇌ glycolate + an oxidized electron acceptor  (intracellular)
   Genes: MetaCyc_GJBB_1188_MONOMER

23. methylsuccinyl-CoA:acceptor 2,3-oxidoreductase (MNXR61085_i)
   AH2 + mesaconyl-C1-CoA ⇌ methylsuccinyl-CoA + an oxidized electron acceptor  (intracellular)
   Genes: LA_0560

24. (2R)-ethylmalonyl-CoA CoA-carbonylmutase (MNXR37835_i)
   (S)-ethylmalonyl-CoA ⇌ methylsuccinyl-CoA  (intracellular)
   Genes: LB_074

25. hydrogen-peroxide:hydrogen-peroxide oxidoreductase (MNXR1045_i), EC 1.11.1.21, 1.11.1.6
   2 H2O + dioxygen ⇌ 2 hydrogen peroxide  (intracellular)
   Genes: LA_1859 or MetaCyc_GJBB_1490_MONOMER

26. (3R)-3-Hydroxybutanoyl-CoA hydro-lyase (MNXR154_i), EC 1.1.1.36, 4.2.1.55
   H2O + crotonoyl-CoA(4-) ⇌ (R)-3-hydroxybutanoyl-CoA(4-)  (intracellular)
   Genes: LA_1198 or MetaCyc_GJBB_968_MONOMER

27. R05076 (MNXR59771_i)
   H2O + mesaconyl-C1-CoA ⇌ (2R,3S)-β-methylmalyl-CoA  (intracellular)
   Genes: LA_2627

Genes: LB_327, MetaCyc_GJBB_3718_MONOMER, LA_0671, LA_0790, LA_2841, MetaCyc_GJBB_542_MONOMER, MetaCyc_GJBB_641_MONOMER, LA_2139, LA_0457, LA_0828, LA_3135, LA_4139, LA_1313, MetaCyc_GJBB_1053_MONOMER, LA_1409, LA_0362, MetaCyc_GJBB_1121_MONOMER, LA_2527, MetaCyc_GJBB_2061_MONOMER, LA_2956, LB_273, LB_274, LA_2702, MetaCyc_GJBB_2202_MONOMER, LA_1198, MetaCyc_GJBB_968_MONOMER, LA_0296, LB_074, LA_0560, LA_2627, LA_0361, MetaCyc_GJBB_301_MONOMER, LA_1859, MetaCyc_GJBB_1490_MONOMER, LB_286, MetaCyc_GJBB_773_MONOMER, MetaCyc_GJBB_3685_MONOMER, MetaCyc_GJBB_1188_MONOMER, MetaCyc_GJBB_888_MONOMER, MetaCyc_GJBB_2302_MONOMER